Miscellaneous in Homo sapiens
Subsystem of blankName (saracardoso/Metabolic_Models), a genome-scale metabolic model of Homo sapiens. It holds 53 reactions and 68 genes.

- CO2 + H2O => carbonate in the extracellular. MAR05407 (EC 4.2.1.1), encoded by CA12 or CA2 or CA9 or CA14 or CA6 or CA1 or NAE1 or CA3 or CA4 or CA7 or CA5B or CA5A or CA8 or CA13. PMID 10938543, 11493685, 12713833, 12747791, 14640555, 17259996, 17504134, 17826101, 7011879, 7672338. KEGG R00132; MetaNetX MNXR100482. Closed in the default model.
- carbonate => H+ + HCO3- in the extracellular. MAR05409, no gene assigned. Closed in the default model.
- CO2 + H2O => H+ + HCO3- in the cytosol. MAR03955 (EC 4.2.1.1), encoded by CA12 or CA2 or CA9 or CA14 or CA6 or CA1 or NAE1 or CA3 or CA4 or CA7 or CA5B or CA5A or CA8 or CA13. Rhea 10750, 10748; KEGG R10092; MetaNetX MNXR100482.
- H+ + HCO3- => carbonate in the cytosol. MAR08749, no gene assigned. MetaNetX MNXR100483. Closed in the default model.
- 2 H2O2 => 2 H2O + O2 in the peroxisome. MAR03984 (EC 1.11.1.6), encoded by CAT or ABTB2. PMID 12054464, 1657986. Rhea 20310, 20309; KEGG R00009; MetaNetX MNXR96455.
- H2O2 + methanol => formaldehyde + 2 H2O in the cytosol. MAR04201 (EC 1.11.1.6, 1.11.1.7), encoded by PRDX6 or EPX or CAT or PXDN or PXDNL or LPO. PMID 12054464. Rhea 30692, 30691; KEGG R00602; MetaNetX MNXR103159. Closed in the default model.
- methanol + NAD+ => formaldehyde + H+ + NADH in the cytosol. MAR04202 (EC 1.1.1.244), encoded by ADHFE1 or ADH6 or PTGR3 or ADH1A or ADH7 or ADH1B or ADH5 or ADH4 or ADH1C. Rhea 19402, 19401; KEGG R00605; MetaNetX MNXR95708. Closed in the default model.
- NH4+ => H+ + NH3 in the cytosol. MAR05127, no gene assigned. Closed in the default model.
- NH4+ => H+ + NH3 in the extracellular. MAR05128, no gene assigned. MetaNetX MNXR98786. Closed in the default model.
- H2O + triphosphate => H+ + Pi + PPi in the cytosol. MAR05363 (EC 3.6.1.25), no gene assigned. PMID 11278456. KEGG R00138; MetaNetX MNXR103069.
- CO2 + H2O => carbonate in the cytosol. MAR05406 (EC 4.2.1.1), encoded by CA12 or CA2 or CA9 or CA14 or CA6 or CA1 or NAE1 or CA3 or CA4 or CA7 or CA5B or CA5A or CA8 or CA13. PMID 10938543, 11493685, 12713833, 12747791, 14640555, 17259996, 17504134, 17826101, 7011879, 7672338. KEGG R00132; MetaNetX MNXR100482. Closed in the default model.
- H2O + PPi => H+ + 2 Pi in the nucleus. MAR07794, encoded by LHPP or PPA2 or PRUNE1 or PPA1. Rhea 24577, 24576; KEGG R00004; MetaNetX MNXR100808.
- H2O + triphosphate => H+ + Pi + PPi in the mitochondria. MAR08617, no gene assigned. KEGG R00138; MetaNetX MNXR103069.
- H+ + HCO3- => carbonate in the mitochondria. MAR08750, no gene assigned. MetaNetX MNXR100483. Closed in the default model.
- CO2 + H2O => carbonate in the mitochondria. MAR08751 (EC 4.2.1.1), encoded by CA5B or CA5A. KEGG R00132; MetaNetX MNXR100482. Closed in the default model.
- H2O2 + methanol => formaldehyde + 2 H2O in the lysosome. MAR08752 (EC 1.11.1.7, 1.11.1.8, 1.11.2.2), encoded by MPO or TPO or PRDX6 or EPX or LPO. Rhea 30692, 30691; MetaNetX MNXR103159. Closed in the default model.
- H+ + NADPH + ubiquinone => NADP+ + ubiquinol in the cytosol. Thioredoxin (Ubiquinone 10) Reductase (NADPH) (EC 1.8.1.9), encoded by TXNRD1. PMID 12435734, 8577704, 8999974. MetaNetX MNXR104922.
- H+ + NADH + ubiquinone => NAD+ + ubiquinol in the cytosol. Thioredoxin (Ubiquinone 10) Reductase (NADH) (EC 1.8.1.9), encoded by TXNRD1. PMID 12435734, 8577704, 8999974. MetaNetX MNXR104923.
- 2 ferrocytochrome B5 + 2 H+ + O2 + palmitoyl-CoA => 2 ferricytochrome B5 + 2 H2O + palmitoleoyl-CoA in the cytosol. Steroyl Coenzyme A, Hydrogen-Donor:Oxygen Oxidoreductase Polyunsaturated Fatty Acid Biosynthesis (EC 1.14.19.1), encoded by SCD or SCD5. PMID 15907797, 17530838, 18286258. Closed in the default model.
- 2 ferrocytochrome B5 + 2 H+ + O2 + stearoyl-CoA => 2 ferricytochrome B5 + 2 H2O + oleoyl-CoA in the cytosol. Steroyl Coenzyme A, Hydrogen-Donor:Oxygen Oxidoreductase Polyunsaturated Fatty Acid Biosynthesis (EC 1.14.19.1), encoded by SCD or SCD5. PMID 15907797, 17530838, 18286258. Closed in the default model.
- 3 H2O + 6-[(1S,2R)-1,2-dihydroxy-3-triphosphooxypropyl]-7,8-dihydropterin => dihydroneopterin + 2 H+ + 3 Pi in the extracellular. 2-Amino-4-Hydroxy-6- (Erythro-1, 2, 3-Trihydroxypropyl) Dihydropteridine Triphosphate Phosphohydrolase (Alkaline Optimum) (EC 3.1.3.1), encoded by ALPL. PMID 1730777. MetaNetX MNXR95665. Closed in the default model.
- H2O + NAD+ + 3,4-dihydroxymandelaldehyde => 2 H+ + NADH + 3,4-dihydroxymandelate in the mitochondria. 3, 4-Dihydroxymandelaldehyde:NAD+ Oxidoreductase Tyrosine Metabolism (EC 1.2.1.5), encoded by ALDH3B1 or ALDH3A1 or ALDH3B2 or ALDH1A3. PMID 10424772, 11958479, 3466164. MetaNetX MNXR94840. Closed in the default model.
- H2O + NADP+ + 3,4-dihydroxymandelaldehyde => 2 H+ + NADPH + 3,4-dihydroxymandelate in the mitochondria. 3, 4-Dihydroxymandelaldehyde:NADP+ Oxidoreductase Tyrosine Metabolism (EC 1.2.1.5), encoded by ALDH3B1 or ALDH3A1 or ALDH3B2 or ALDH1A3. PMID 11790142, 12604221. MetaNetX MNXR94841. Closed in the default model.
- H2O + NAD+ + 3-methoxy-4-hydroxyphenylacetaldehyde => 2 H+ + NADH + homovanillate in the mitochondria. 3-Methoxy-4-Hydroxyphenylacetaldehyde:NAD+ Oxidoreductase Tyrosine Metabolism (EC 1.2.1.5), encoded by ALDH3B1 or ALDH3A1 or ALDH3B2 or ALDH1A3. PMID 17379813, 18621017. MetaNetX MNXR94912. Closed in the default model.
- H2O + NADP+ + 3-methoxy-4-hydroxyphenylacetaldehyde => 2 H+ + NADPH + homovanillate in the mitochondria. 3-Methoxy-4-Hydroxyphenylacetaldehyde:NADP+ Oxidoreductase Tyrosine Metabolism (EC 1.2.1.5), encoded by ALDH3B1 or ALDH3A1 or ALDH3B2 or ALDH1A3. PMID 1898068. MetaNetX MNXR105380. Closed in the default model.
- H2O + NAD+ + 3-methoxy-4-hydroxyphenylglycolaldehyde => 2 H+ + NADH + vanillylmandelate in the mitochondria. 3-Methoxy-4-Hydroxyphenylglycolaldehyde:NAD+ Oxidoreductase Tyrosine Metabolism (EC 1.2.1.5), encoded by ALDH3B1 or ALDH3A1 or ALDH3B2 or ALDH1A3. PMID 17379813, 18621017. MetaNetX MNXR94928. Closed in the default model.
- H2O + NADP+ + 3-methoxy-4-hydroxyphenylglycolaldehyde => 2 H+ + NADPH + vanillylmandelate in the mitochondria. 3-Methoxy-4-Hydroxyphenylglycolaldehyde:NADP+ Oxidoreductase Tyrosine Metabolism (EC 1.2.1.5), encoded by ALDH3B1 or ALDH3A1 or ALDH3B2 or ALDH1A3. PMID 17379813, 18621017. MetaNetX MNXR94929. Closed in the default model.
- 4 H+ + uroporphyrinogen I <=> 4 CO2 + coproporphyrinogen I in the extracellular. Uroporphyrinogen I Carboxy-Lyase (EC 4.1.1.37), encoded by UROD. PMID 17360334. Rhea 31242, 31239; MetaNetX MNXR105381.
- cholesterol + (2E)-hexadecenoyl-CoA => cholesterol-ester-palmn + CoA in the endoplasmic reticulum. Sterol O-Acyltransferase (EC 2.3.1.26), encoded by SOAT1 or SOAT2. PMID 2760547, 7822296, 9242919. MetaNetX MNXR105439.
- sn-glycerol-3-phosphate + (2E)-hexadecenoyl-CoA => 1-acylglycerol-3P-palmn + CoA in the cytosol. Glycerol-3-Phosphate 1-O-Acyltransferase (EC 2.3.1.15), encoded by GPAT3 or GPAT4. PMID 12573444, 17170135, 17389595.
- H2O + GM1 => galactose + GM2 in the extracellular. D-Galactosyl-N-Acetyl-D-Galactosaminyl- (N-Acetylneuraminyl)-D- Galactosyl-D-Glucosylceramide Galactohydrolase (EC 3.2.1.23), encoded by GLB1. PMID 12133002, 4475632, 5810070. MetaNetX MNXR105471.
- butyryl-CoA + ubiquinone => crotonyl-CoA + ubiquinol in the mitochondria. Acyl-CoA Oxidase (EC 1.3.3.6), encoded by ACOX3 or ACOX1. PMID 17603022, 1774065, 3597357, 6240978, 7876265.
- gamma-linolenoyl-CoA + 4 H+ + 2 malonyl-CoA + 2 NADPH + 2 O2 => 4 CO2 + 2 CoA + dihomo-gamma-linolenoyl-CoA + 2 H2O + 2 NADP+ in the endoplasmic reticulum. Long-Chain-Acyl Coenzyme A Dehydrogenase (EC 2.3.1.86), no gene assigned. MetaNetX MNXR105476. Closed in the default model.
- H+ + H2O2 + thiocyanate => H2O + hypothiocyanite in the extracellular. Dihydrolipoyl Dehydrogenase (EC 1.8.1.4), encoded by LPO. PMID 11013238, 9665099. MetaNetX MNXR103471. Closed in the default model.
- H2O + beta-casomorphin => isoleucine + beta-casomorphin (1-6) in the extracellular. RE0936E, encoded by ACE2. PMID 10969042, 11815627. MetaNetX MNXR103492. Closed in the default model.
- H2O + neocasomorphin => isoleucine + neocasomorphin (1-5) in the extracellular. RE0937E (EC 3.1.6.2), encoded by ACE2. PMID 10969042, 11815627. MetaNetX MNXR103493. Closed in the default model.
- H2O + apelin-13 => phenylalanine + apelin-(1-12) in the extracellular. RE0938E, encoded by ACE2. PMID 10969042, 11384769, 11815627. MetaNetX MNXR103494. Closed in the default model.
- 3 H2O2 + 2 Cyanosulfurous Acid Anion => 6 H+ + 2 H2O + 2 sulfite + 2 Cyanate in the extracellular. Peroxidase (EC 1.11.1.7), encoded by LPO. PMID 11013238.
- H2O + 2,3-cyclic-UMP <=> H+ + 3-UMP in the extracellular. 2',3'-Cyclic-Nucleotide 3'-Phosphodiesterase (EC 3.1.4.37), encoded by CNP. PMID 12225906. MetaNetX MNXR94723.
- 2 H2O + kinetensin => leucine + phenylalanine + kinetensin 1-7 in the extracellular. Chymase (EC 3.4.21.39), encoded by CMA1. PMID 1800960. MetaNetX MNXR103643. Closed in the default model.
- H2O + kinetensin => leucine + kinetensin 1-8 in the extracellular. Carboxypeptidase A (EC 3.4.17.1), encoded by CPA1 or CPA2 or CPA5 or CPA6. PMID 1800960. MetaNetX MNXR103644. Closed in the default model.
- H2O + neuromedin N => leucine + neuromedin N(1-4) in the extracellular. Carboxypeptidase A (EC 3.4.17.1), encoded by CPA1 or CPA2 or CPA5 or CPA6. PMID 1309362. MetaNetX MNXR103646. Closed in the default model.
- H2O + N-acetyl-seryl-aspartyl-lysyl-proline => N-acetyl-seryl-aspartate + lysyl-proline in the extracellular. Peptidyl-Dipeptidase A (EC 3.4.15.1), encoded by ACE2 or ACE. PMID 11244003. MetaNetX MNXR103678. Closed in the default model.
- chloride + H+ + H2O2 => H2O + hypochlorite in the extracellular. Peroxidase (EC 1.11.1.7), encoded by LPO. PMID 10753880. MetaNetX MNXR103687. Closed in the default model.
- H+ + nitrite + hypochlorite <=> H2O + nitryl-chloride in the extracellular. Peroxidase (EC 1.11.1.7), encoded by LPO. PMID 9450756. MetaNetX MNXR103688.
- H2O + gamma-CEHC-glucuronide <=> H+ + glucuronate + gamma-carboxyethyl-hydroxychroman in the extracellular. Beta-Glucuronidase (EC 3.2.1.31), encoded by KL. PMID 10191290. MetaNetX MNXR103697.
- H2O + alpha-CEHC-glucuronide => H+ + glucuronate + 3-carboxy-alpha-chromanol in the extracellular. Beta-Glucuronidase (EC 3.2.1.31), encoded by KL. PMID 10191290, 10690708, 11087858, 11818531. MetaNetX MNXR103888. Closed in the default model.
- PAPS + P-Cresol => PAP + P-Cresol Sulfate in the cytosol. P-Cresol Sulfate Formation from P-Cresol, encoded by SULT1A1. PMID 19667173, 22306194. Closed in the default model.
- H+ + OAA => CO2 + pyruvate in the cytosol. Oxaloacetate Decarboxylase, no gene assigned. Rhea 15642, 15641; MetaNetX MNXR102097. Closed in the default model.
- de-Fuc form of PA6 (wo peptide linkage) [cytosol] => de-Fuc form of PA6 (wo peptide linkage) [lysosome]. Transport of De-Fuc Form of Pa6, Lysosomal, no gene assigned. Closed in the default model.
- dADP + H2O + oxidized thioredoxin => ADP + thioredoxin in the mitochondria. 2-Deoxyuridine 5-Diphosphate:Oxidized-Thioredoxin 2-Oxidoreductase (EC 1.17.4.1), encoded by (RRM2B and TXN2 and RRM1 and RRM2) or (RRM2B and TXN and RRM1 and RRM2). PMID 5553404, 5671058.
- NADP+ + thioredoxin => H+ + NADPH + oxidized thioredoxin in the mitochondria. NADPH:Oxidized-Thioredoxin Oxidoreductase (EC 1.8.1.9), encoded by TXNRD2 or TXNRD1. PMID 5553404, 5671058.
- dGDP + H2O + oxidized thioredoxin => GDP + thioredoxin in the mitochondria. 2-Deoxyuridine 5-Diphosphate:Oxidized-Thioredoxin 2-Oxidoreductase (EC 1.17.4.1), encoded by (RRM2B and TXN2 and RRM1 and RRM2) or (RRM2B and TXN and RRM1 and RRM2). PMID 5553404, 5671058.

Genes: CA12, CA2, CA9, CA14, CA6, CA1, NAE1, CA3, CA4, CA7, CA5B, CA5A, CA8, CA13, CAT, ABTB2, PRDX6, EPX, PXDN, PXDNL, LPO, ADHFE1, ADH6, PTGR3, ADH1A, ADH7, ADH1B, ADH5, ADH4, ADH1C, LHPP, PPA2, PRUNE1, PPA1, MPO, TPO, TXNRD1, SCD, SCD5, ALPL, ALDH3B1, ALDH3A1, ALDH3B2, ALDH1A3, UROD, SOAT1, SOAT2, GPAT3, GPAT4, GLB1, RRM2B, TXN2, RRM1, RRM2, TXN, TXNRD2, ACOX3, ACOX1, ACE2, CNP, CMA1, CPA1, CPA2, CPA5, CPA6, ACE, KL, SULT1A1